Pathway: Nicotinate and nicotinamide metabolism - Rhodococcus sp. M8
KEGG pathway rhmm00760
Organism: Rhodococcus sp. M8 (Prokaryotes > Bacteria > Actinomycetota > Rhodococcus)
Genes are placed on KEGG's reference pathway by orthology. The organism may not use every step.
Only part of this genome's gene assignments is listed here.
Class: Metabolism > Metabolism of cofactors and vitamins

## Reactions
* Iminoaspartate => Quinolinate. Quinolinate + 2 H2O + Orthophosphate <=> Iminoaspartate + Glycerone phosphate (R04292, EC 2.5.1.72). Catalysed by quinolinate synthase: nadA (ISO16_04725).
* Deamino-NAD+ => NAD+. ATP + Deamino-NAD+ + Ammonia <=> AMP + Diphosphate + NAD+ (R00189, EC 6.3.1.5). Catalysed by NAD+ synthase: nadE (ISO16_06375).
* Deamino-NAD+ => Nicotinate D-ribonucleotide. Deamino-NAD+ + H2O <=> AMP + Nicotinate D-ribonucleotide (R03004, EC 3.6.1.22). Catalysed by NAD+ diphosphatase: nudC (ISO16_06645).
* NAD+ => Nicotinamide D-ribonucleotide. NAD+ + H2O <=> AMP + Nicotinamide D-ribonucleotide (R00103, EC 3.6.1.22). Catalysed by NAD+ diphosphatase: nudC.
* NAD+ => NADP+. ATP + NAD+ <=> ADP + NADP+ (R00104, EC 2.7.1.23). Catalysed by NAD+ kinase: ISO16_03915.
